Desulfovibrio_3 (cgj-tang/MAMBO_MCMC_run): Reactions with no subsystem (part 1 of 2)
Organism: Nitratidesulfovibrio vulgaris RCH1
328 reactions and 229 genes.

- ATP + CoA + fa6 -> PPi + AMP + fa6coa in the cytosol_0. FACOAL160(ISO) (EC 6.2.1.3), encoded by (fig|573059.4.peg.3055) or (fig|573059.4.peg.3000) or (fig|573059.4.peg.1935).
- CoA + 2 H+ + 14-methyl-pentadecanoyl-ACP <-> fa6coa + ACP in the cytosol_0. 14-methyl-pentadecanoyl-ACP:[acyl-carrier-protein] transferase (EC 2.3.1.0), encoded by fig|573059.4.peg.1235.
- CoA + Myristoyl-ACP <-> Myristoyl-CoA + ACP in the cytosol_0. Acyl carrier protein acetyltransferase, encoded by fig|573059.4.peg.1235.
- CoA + H+ + Octodecanoyl-ACP <-> strcoa + ACP in the cytosol_0. stearyl-ACP:[acyl-carrier-protein] transferase (EC 2.3.1.3), encoded by fig|573059.4.peg.1235.
- CoA + 2 H+ + 13-methyl-tetra-decanoyl-ACP <-> fa3coa + ACP in the cytosol_0. 13-methyl-tetra-decanoyl-ACP:[acyl-carrier-protein] transferase (EC 2.3.1.0), encoded by fig|573059.4.peg.1235.
- 2-Methylbutyryl-CoA + ACP <-> CoA + H+ + 2-methylbutyryl-ACP in the cytosol_0. 2-methylbutanoyl-CoA:[acyl-carrier-protein] transferase (EC 2.3.1.0), encoded by fig|573059.4.peg.1235.
- Malonyl-acyl-carrierprotein- + 2-methylbutyryl-ACP -> CO2 + ACP + 4-methyl-3-oxo-hexanoyl-ACP in the cytosol_0. 4-methyl-3-oxo-hexanoyl-ACP:malonyl-[acyl-carrier-protein] C-acyltransferase (decarboxylating) (EC 2.3.1.0), encoded by (fig|573059.4.peg.1195) and ((fig|573059.4.peg.2498) or (fig|573059.4.peg.1192)).
- Isobutyryl-CoA + ACP <-> CoA + H+ + isobutyryl-ACP in the cytosol_0. 2-methylpropionyl-CoA:[acyl-carrier-protein] transferase (EC 2.3.1.0), encoded by fig|573059.4.peg.1235.
- Malonyl-acyl-carrierprotein- + isobutyryl-ACP -> CO2 + ACP + 4-methyl-3-oxo-pentanoyl-ACP in the cytosol_0. 2-methylpropionyl-ACP:malonyl-[acyl-carrier-protein] C-acyltransferase (decarboxylating) (EC 2.3.1.0), encoded by ((fig|573059.4.peg.1192) or (fig|573059.4.peg.2498)) and (fig|573059.4.peg.1195).
- CoA + 2 H+ + 14-methyl-hexa-decanoyl-ACP <-> fa12coa + ACP in the cytosol_0. 14-methyl-hexa-decanoyl-ACP:[acyl-carrier-protein] transferase (EC 2.3.1.0), encoded by fig|573059.4.peg.1235.
- fa12coa + 1-anteisoheptadecanoyl-sn-glycerol 3-phosphate -> CoA + H+ + 1,2-dianteisoheptadecanoyl-sn-glycerol 3-phosphate in the cytosol_0. anteisoheptadecanoyl-1-acylglycerol-3-phosphate O-acyltransferase (EC 2.3.1.51), encoded by unknown gene.
- ATP + 1,2-Dianteisoheptadecanoyl-sn-glycerol <-> ADP + 1,2-dianteisoheptadecanoyl-sn-glycerol 3-phosphate in the cytosol_0. anteisoheptadecanoyl-Diacylglycerol kinase (EC 2.7.1.107), encoded by fig|573059.4.peg.20.
- CTP + 1,2-dianteisoheptadecanoyl-sn-glycerol 3-phosphate <-> PPi + H+ + CDP-1,2-dianteisoheptadecanoylglycerol in the cytosol_0. anteisoheptadecanoyl-phosphatidate cytidylyltransferase (EC 2.7.7.41), encoded by fig|573059.4.peg.863.
- L-Serine + CDP-1,2-dianteisoheptadecanoylglycerol -> CMP + 2 H+ + Dianteisoheptadecanoylphosphatidylserine in the cytosol_0. anteisoheptadecanoyl-CDPdiacylglycerol-serine O-phosphatidyltransferase (EC 2.7.8.8), encoded by fig|573059.4.peg.2915.
- 2 H+ + Dianteisoheptadecanoylphosphatidylserine <-> CO2 + Dianteisoheptadecanoylphosphatidylethanolamine in the cytosol_0. anteisoheptadecanoyl-phosphatidylserine decarboxylase (EC 4.1.1.65), encoded by fig|573059.4.peg.2914.
- 35.5403 H2O + 40.1102 ATP + 0.00309647 NAD + 0.00309647 NADP + 0.00309647 CoA + 0.00309647 FAD + 0.00309647 Pyridoxal phosphate + 0.00309647 S-Adenosyl-L-methionine + 0.219088 L-Glutamate + 0.00309647 Heme + 0.00309647 Mn2+ + 0.50987 Glycine + 0.00309647 Zn2+ + 0.427934 L-Alanine + 0.135407 GTP + 0.285438 L-Lysine + 0.200831 L-Aspartate + 0.00309647 GSH + 0.00309647 Sulfate + 0.246697 L-Arginine + 0.0841036 CTP + 0.219088 L-Glutamine + 0.179456 L-Serine + 0.00309647 TPP + 0.00309647 Cu2+ + 0.127801 L-Methionine + 0.0908319 UTP + 0.00309647 Ca2+ + 0.0472019 L-Tryptophan + 0.154519 L-Phenylalanine + 0.120677 L-Tyrosine + 0.0761465 L-Cysteine + 0.00309647 Tetrahydrofolate + 0.00309647 Cl- + 0.375389 L-Leucine + 0.0117576 dATP + 0.00309647 Putrescine + 0.0792636 L-Histidine + 0.184355 L-Proline + 0.200831 L-Asparagine + 0.00309647 Co2+ + 0.352233 L-Valine + 0.211073 L-Threonine + 0.00309647 Calomide + 0.00309647 10-Formyltetrahydrofolate + 0.00309647 K+ + 0.00309647 Riboflavin + 0.0202794 dGTP + 0.00309647 Mg + 0.00309647 Spermidine + 0.241799 L-Isoleucine + 0.00309647 5-Methyltetrahydrofolate + 0.0202794 dCTP + 0.0117576 TTP + 0.00309647 Siroheme + 0.0250106 Bactoprenyl diphosphate + 0.00309647 Fe2+ + 0.00309647 fe3 + 0.00309647 ACP + 0.00309647 2-Demethylmenaquinone 8 + 0.0250106 core oligosaccharide lipid A + 0.00309647 Menaquinone 8 + 0.010648 phosphatidylethanolamine dioctadecanoyl + 0.010648 Phosphatidylglycerol dioctadecanoyl + 0.00309647 Ubiquinone-8 + 0.0250106 Peptidoglycan polymer (n subunits) + 0.010648 Diisoheptadecanoylphosphatidylethanolamine + 0.010648 Dianteisoheptadecanoylphosphatidylethanolamine + 0.010648 Diisoheptadecanoylphosphatidylglycerol + 0.010648 Dianteisoheptadecanoylphosphatidylglycerol + 0.010648 Stearoylcardiolipin (B. subtilis) + 0.010648 Isoheptadecanoylcardiolipin (B. subtilis) + 0.010648 Anteisoheptadecanoylcardiolipin (B. subtilis) + Protein biosynthesis + DNA replication + RNA transcription -> 40 ADP + 39.9969 Phosphate + 0.484592 PPi + 40 H+ + 0.00309647 Dimethylbenzimidazole + 0.00309647 Cobinamide + Biomass + 0.00309647 apo-ACP + 0.0250106 Peptidoglycan polymer (n-1 subunits) in the cytosol_0. GramNegativeBiomass auto biomass, no gene assigned.
- Undecaprenyl-diphospho-N-acetylmuramoyl--N-acetylglucosamine-L-ala-D-glu-meso-2-6-diaminopimeloyl-D-ala-D-ala + Peptidoglycan polymer (n-1 subunits) <-> Bactoprenyl diphosphate + Peptidoglycan polymer (n subunits) in the cytosol_0. Peptidoglycan subunit synthesis, encoded by fig|573059.4.peg.627.
- Glycerol-3-phosphate + CDP-1,2-dianteisoheptadecanoylglycerol <-> CMP + Dianteisoheptadecanoylphosphatidylglycerophosphate in the cytosol_0. anteisoheptadecanoyl-CDPdiacylglycerol:sn-glycerol-3-phosphate 3-phosphatidyltransferase (EC 2.7.8.5), encoded by fig|573059.4.peg.1559.
- H2O + Dianteisoheptadecanoylphosphatidylglycerophosphate -> Phosphate + H+ + Dianteisoheptadecanoylphosphatidylglycerol in the cytosol_0. anteisoheptadecanoyl-Phosphatidylglycerophosphate phosphohydrolase (EC 3.1.3.27), encoded by fig|573059.4.peg.535.
- 2 Dianteisoheptadecanoylphosphatidylglycerol <-> Glycerol + Anteisoheptadecanoylcardiolipin (B. subtilis) in the cytosol_0. anteisoheptadecanoyl-cardiolipin synthase, encoded by fig|573059.4.peg.423.
- 2 Phosphatidylglycerol dioctadecanoyl <-> Glycerol + Stearoylcardiolipin (B. subtilis) in the cytosol_0. stearoyl-cardiolipin synthase, encoded by fig|573059.4.peg.423.
- 2 Diisoheptadecanoylphosphatidylglycerol <-> Glycerol + Isoheptadecanoylcardiolipin (B. subtilis) in the cytosol_0. isoheptadecanoyl-cardiolipin synthase, encoded by fig|573059.4.peg.423.
- 2 Phosphatidylglycerol ditetradecanoyl <-> Glycerol + Myristoylcardiolipin (B. subtilis) in the cytosol_0. myristoyl-cardiolipin synthase, encoded by fig|573059.4.peg.423.
- 2 Diisohexadecanoylphosphatidylglycerol <-> Glycerol + Isohexadecanoylcardiolipin (B. subtilis) in the cytosol_0. isohexadecanoyl-cardiolipin synthase, encoded by fig|573059.4.peg.423.
- 2 Diisopentadecanoylphosphatidylglycerol <-> Glycerol + Isopentadecanoylcardiolipin (B. subtilis) in the cytosol_0. isopentadecanoyl-cardiolipin synthase, encoded by fig|573059.4.peg.423.
- 2 Phosphatidylglycerol dihexadecanoyl <-> Glycerol + Palmitoylcardiolipin (B. subtilis) in the cytosol_0. palmitoyl-cardiolipin synthase, encoded by fig|573059.4.peg.423.
- 2 Diisotetradecanoylphosphatidylglycerol <-> Glycerol + Isotetradecanoylcardiolipin (B. subtilis) in the cytosol_0. isotetradecanoyl-cardiolipin synthase, encoded by fig|573059.4.peg.423.
- 2 Dianteisopentadecanoylphosphatidylglycerol <-> Glycerol + Anteisopentadecanoylcardiolipin (B. subtilis) in the cytosol_0. anteisopentadecanoyl-cardiolipin synthase, encoded by fig|573059.4.peg.423.
- Glycerol-3-phosphate + fa12coa -> CoA + 1-anteisoheptadecanoyl-sn-glycerol 3-phosphate in the cytosol_0. anteisoheptadecanoyl-glycerol-3-phosphate O-acyltransferase (EC 2.3.1.15), encoded by unknown gene.
- CoA + 2 H+ + 12-methyl-tetra-decanoyl-ACP <-> fa4coa + ACP in the cytosol_0. 12-methyl-tetra-decanoyl-ACP:[acyl-carrier-protein] transferase (EC 2.3.1.0), encoded by fig|573059.4.peg.1235.
- CoA + 2 H+ + 12-methyl-tridecanoyl-ACP <-> fa1coa + ACP in the cytosol_0. 12-methyl-tridecanoyl-ACP:[acyl-carrier-protein] transferase (EC 2.3.1.0), encoded by fig|573059.4.peg.1235.
- CoA + 2 H+ + 15-methyl-hexa-decanoyl-ACP <-> fa11coa + ACP in the cytosol_0. 15-methyl-hexa-decanoyl-ACP:[acyl-carrier-protein] transferase (EC 2.3.1.0), encoded by fig|573059.4.peg.1235.
- fa11coa + 1-isoheptadecanoyl-sn-glycerol 3-phosphate -> CoA + H+ + 1,2-diisoheptadecanoyl-sn-glycerol 3-phosphate in the cytosol_0. isoheptadecanoyl-1-acylglycerol-3-phosphate O-acyltransferase (EC 2.3.1.51), encoded by unknown gene.
- ATP + 1,2-Diisoheptadecanoyl-sn-glycerol <-> ADP + 1,2-diisoheptadecanoyl-sn-glycerol 3-phosphate in the cytosol_0. isoheptadecanoyl-Diacylglycerol kinase (EC 2.7.1.107), encoded by fig|573059.4.peg.20.
- CTP + 1,2-diisoheptadecanoyl-sn-glycerol 3-phosphate <-> PPi + H+ + CDP-1,2-diisoheptadecanoylglycerol in the cytosol_0. isoheptadecanoyl-phosphatidate cytidylyltransferase (EC 2.7.7.41), encoded by fig|573059.4.peg.863.
- L-Serine + CDP-1,2-diisoheptadecanoylglycerol -> CMP + 2 H+ + Diisoheptadecanoylphosphatidylserine in the cytosol_0. isoheptadecanoyl-CDPdiacylglycerol-serine O-phosphatidyltransferase (EC 2.7.8.8), encoded by fig|573059.4.peg.2915.
- 2 H+ + Diisoheptadecanoylphosphatidylserine <-> CO2 + Diisoheptadecanoylphosphatidylethanolamine in the cytosol_0. isoheptadecanoyl-phosphatidylserine decarboxylase (EC 4.1.1.65), encoded by fig|573059.4.peg.2914.
- Glycerol-3-phosphate + CDP-1,2-diisoheptadecanoylglycerol <-> CMP + Diisoheptadecanoylphosphatidylglycerophosphate in the cytosol_0. isoheptadecanoyl-CDPdiacylglycerol:sn-glycerol-3-phosphate 3-phosphatidyltransferase (EC 2.7.8.5), encoded by fig|573059.4.peg.1559.
- H2O + Diisoheptadecanoylphosphatidylglycerophosphate -> Phosphate + H+ + Diisoheptadecanoylphosphatidylglycerol in the cytosol_0. isoheptadecanoyl-Phosphatidylglycerophosphate phosphohydrolase (EC 3.1.3.27), encoded by fig|573059.4.peg.535.
- Glycerol-3-phosphate + fa11coa -> CoA + 1-isoheptadecanoyl-sn-glycerol 3-phosphate in the cytosol_0. isoheptadecanoyl-glycerol-3-phosphate O-acyltransferase (EC 2.3.1.15), encoded by unknown gene.
- Isovaleryl-CoA + ACP <-> CoA + H+ + isovaleryl-ACP in the cytosol_0. 3-methylbutanoyl-CoA:[acyl-carrier-protein] transferase (EC 2.3.1.0), encoded by fig|573059.4.peg.1235.
- Malonyl-acyl-carrierprotein- + isovaleryl-ACP -> CO2 + ACP + 5-methyl-3-oxo-hexanoyl-ACP in the cytosol_0. 3-methylbutanoyl-ACP:malonyl-[acyl-carrier-protein] C-acyltransferase (decarboxylating) (EC 2.3.1.0), encoded by (fig|573059.4.peg.1195) and ((fig|573059.4.peg.2498) or (fig|573059.4.peg.1192)).
- H2O + 2 NADP + CO2 + Myristoyl-ACP + ACP -> 2 NADPH + 2 H+ + Dodecanoyl-ACP + Malonyl-acyl-carrierprotein- in the cytosol_0. fatty-acyl-ACP synthase (n-C14:0ACP), mitochondrial, encoded by unknown gene.
- Malonyl-acyl-carrierprotein- + 7-methyl-octanoyl-ACP -> CO2 + ACP + 9-methyl-3-oxo-decanoyl-ACP in the cytosol_0. 7-methyl-octanoyl-ACP:malonyl-[acyl-carrier-protein] C-acyltransferase (decarboxylating) (EC 2.3.1.0), encoded by ((fig|573059.4.peg.1192) or (fig|573059.4.peg.2498)) and (fig|573059.4.peg.1195).
- NADPH + H+ + 9-methyl-3-oxo-decanoyl-ACP <-> NADP + 9-methyl-3-hydroxy-decanoyl-ACP in the cytosol_0. 9-methyl-3-oxo-decanoyl-ACP:NADP+ oxidoreductase (EC 1.1.1.0), encoded by (fig|573059.4.peg.3073) or (fig|573059.4.peg.2496) or (fig|573059.4.peg.1194).
- 9-methyl-3-hydroxy-decanoyl-ACP -> H2O + 9-methyl-trans-dec-2-enoyl-ACP in the cytosol_0. 9-methyl-3-hydroxy-decanoyl-ACP hydro-lyase (EC 4.2.1.0), encoded by unknown gene.
- NADH + H+ + 9-methyl-trans-dec-2-enoyl-ACP -> NAD + 9-methyl-decanoyl-ACP in the cytosol_0. 9-methyl-trans-dec-2-enoyl-ACP:NAD+ oxidoreductase (A-specific) (EC 1.3.1.0), encoded by fig|573059.4.peg.791.
- Malonyl-acyl-carrierprotein- + 9-methyl-decanoyl-ACP -> CO2 + ACP + 11-methyl-3-oxo-dodecanoyl-ACP in the cytosol_0. 9-methyl-decanoyl-ACP:malonyl-[acyl-carrier-protein] C-acyltransferase (decarboxylating) (EC 2.3.1.0), encoded by ((fig|573059.4.peg.1192) or (fig|573059.4.peg.2498)) and (fig|573059.4.peg.1195).
- NADPH + H+ + 11-methyl-3-oxo-dodecanoyl-ACP <-> NADP + 11-methyl-3-hydroxy-dodecanoyl-ACP in the cytosol_0. 11-methyl-3-oxo-dodecanoyl-ACP:NADP+ oxidoreductase (EC 1.1.1.0), encoded by (fig|573059.4.peg.1194) or (fig|573059.4.peg.2496) or (fig|573059.4.peg.3073).
- 11-methyl-3-hydroxy-dodecanoyl-ACP -> H2O + 11-methyl-trans-dodec-2-enoyl-ACP in the cytosol_0. 11-methyl-3-hydroxy-dodecanoyl-ACP hydro-lyase (EC 4.2.1.0), encoded by unknown gene.
- NADH + H+ + 11-methyl-trans-dodec-2-enoyl-ACP -> NAD + 11-methyl-dodecanoyl-ACP in the cytosol_0. 11-methyl-trans-dodec-2-enoyl-ACP:NAD+ oxidoreductase (A-specific) (EC 1.3.1.0), encoded by fig|573059.4.peg.791.
- Malonyl-acyl-carrierprotein- + 11-methyl-dodecanoyl-ACP -> CO2 + ACP + 13-methyl-3-oxo-tetra-decanoyl-ACP in the cytosol_0. 11-methyl-dodecanoyl-ACP:malonyl-[acyl-carrier-protein] C-acyltransferase (decarboxylating) (EC 2.3.1.0), encoded by (fig|573059.4.peg.1195) and ((fig|573059.4.peg.2498) or (fig|573059.4.peg.1192)).
- NADPH + H+ + 13-methyl-3-oxo-tetra-decanoyl-ACP <-> NADP + 13-methyl-3-hydroxy-tetra-decanoyl-ACP in the cytosol_0. 13-methyl-3-oxo-tetra-decanoyl-ACP:NADP+ oxidoreductase (EC 1.1.1.0), encoded by (fig|573059.4.peg.2496) or (fig|573059.4.peg.3073) or (fig|573059.4.peg.1194).
- 13-methyl-3-hydroxy-tetra-decanoyl-ACP -> H2O + 13-methyl-trans-tetra-dec-2-enoyl-ACP in the cytosol_0. 13-methyl-3-hydroxy-tetra-decanoyl-ACP hydro-lyase (EC 4.2.1.0), encoded by unknown gene.
- NADH + H+ + 13-methyl-trans-tetra-dec-2-enoyl-ACP -> NAD + 13-methyl-tetra-decanoyl-ACP in the cytosol_0. 13-methyl-trans-tetra-dec-2-enoyl-ACP:NAD+ oxidoreductase (A-specific) (EC 1.3.1.0), encoded by fig|573059.4.peg.791.
- Malonyl-acyl-carrierprotein- + 13-methyl-tetra-decanoyl-ACP -> CO2 + ACP + 15-methyl-3-oxo-hexa-decanoyl-ACP in the cytosol_0. 13-methyl-tetra-decanoyl-ACP:malonyl-[acyl-carrier-protein] C-acyltransferase (decarboxylating) (EC 2.3.1.0), encoded by (fig|573059.4.peg.1195) and ((fig|573059.4.peg.1192) or (fig|573059.4.peg.2498)).
- NADPH + H+ + 15-methyl-3-oxo-hexa-decanoyl-ACP <-> NADP + 15-methyl-3-hydroxy-hexa-decanoyl-ACP in the cytosol_0. 15-methyl-3-oxo-hexa-decanoyl-ACP:NADP+ oxidoreductase (EC 1.1.1.0), encoded by (fig|573059.4.peg.2496) or (fig|573059.4.peg.3073) or (fig|573059.4.peg.1194).
- 15-methyl-3-hydroxy-hexa-decanoyl-ACP -> H2O + 15-methyl-trans-hexa-dec-2-enoyl-ACP in the cytosol_0. 15-methyl-3-hydroxy-hexa-decanoyl-ACP hydro-lyase (EC 4.2.1.0), encoded by unknown gene.
- NADH + H+ + 15-methyl-trans-hexa-dec-2-enoyl-ACP -> NAD + 15-methyl-hexa-decanoyl-ACP in the cytosol_0. 15-methyl-trans-hexa-dec-2-enoyl-ACP:NAD+ oxidoreductase (A-specific) (EC 1.3.1.0), encoded by fig|573059.4.peg.791.
- Malonyl-acyl-carrierprotein- + 6-methyl-octanoyl-ACP -> CO2 + ACP + 8-methyl-3-oxo-decanoyl-ACP in the cytosol_0. 6-methyl-octanoyl-ACP:malonyl-[acyl-carrier-protein] C-acyltransferase (decarboxylating) (EC 2.3.1.0), encoded by (fig|573059.4.peg.1195) and ((fig|573059.4.peg.1192) or (fig|573059.4.peg.2498)).
- NADPH + H+ + 8-methyl-3-oxo-decanoyl-ACP <-> NADP + 8-methyl-3-hydroxy-decanoyl-ACP in the cytosol_0. 8-methyl-3-oxo-decanoyl-ACP:NADP+ oxidoreductase (EC 1.1.1.0), encoded by (fig|573059.4.peg.1194) or (fig|573059.4.peg.3073) or (fig|573059.4.peg.2496).
- 8-methyl-3-hydroxy-decanoyl-ACP -> H2O + 8-methyl-trans-dec-2-enoyl-ACP in the cytosol_0. 8-methyl-3-hydroxy-decanoyl-ACP hydro-lyase (EC 4.2.1.0), encoded by unknown gene.
- NADH + H+ + 8-methyl-trans-dec-2-enoyl-ACP -> NAD + 8-methyl-decanoyl-ACP in the cytosol_0. 8-methyl-trans-dec-2-enoyl-ACP:NAD+ oxidoreductase (A-specific) (EC 1.3.1.0), encoded by fig|573059.4.peg.791.
- Malonyl-acyl-carrierprotein- + 8-methyl-decanoyl-ACP -> CO2 + ACP + 10-methyl-3-oxo-dodecanoyl-ACP in the cytosol_0. 8-methyl-decanoyl-ACP:malonyl-[acyl-carrier-protein] C-acyltransferase (decarboxylating) (EC 2.3.1.0), encoded by ((fig|573059.4.peg.2498) or (fig|573059.4.peg.1192)) and (fig|573059.4.peg.1195).
- NADPH + H+ + 10-methyl-3-oxo-dodecanoyl-ACP <-> NADP + 10-methyl-3-hydroxy-dodecanoyl-ACP in the cytosol_0. 10-methyl-3-oxo-dodecanoyl-ACP:NADP+ oxidoreductase (EC 1.1.1.0), encoded by (fig|573059.4.peg.1194) or (fig|573059.4.peg.2496) or (fig|573059.4.peg.3073).
- 10-methyl-3-hydroxy-dodecanoyl-ACP -> H2O + 10-methyl-trans-dodec-2-enoyl-ACP in the cytosol_0. 10-methyl-3-hydroxy-dodecanoyl-ACP hydro-lyase (EC 4.2.1.0), encoded by unknown gene.
- NADH + H+ + 10-methyl-trans-dodec-2-enoyl-ACP -> NAD + 10-methyl-dodecanoyl-ACP in the cytosol_0. 10-methyl-trans-dodec-2-enoyl-ACP:NAD+ oxidoreductase (A-specific) (EC 1.3.1.0), encoded by fig|573059.4.peg.791.
- Malonyl-acyl-carrierprotein- + 10-methyl-dodecanoyl-ACP -> CO2 + ACP + 12-methyl-3-oxo-tetra-decanoyl-ACP in the cytosol_0. 10-methyl-dodecanoyl-ACP:malonyl-[acyl-carrier-protein] C-acyltransferase (decarboxylating) (EC 2.3.1.0), encoded by ((fig|573059.4.peg.1192) or (fig|573059.4.peg.2498)) and (fig|573059.4.peg.1195).
- NADPH + H+ + 12-methyl-3-oxo-tetra-decanoyl-ACP <-> NADP + 12-methyl-3-hydroxy-tetra-decanoyl-ACP in the cytosol_0. 12-methyl-3-oxo-tetra-decanoyl-ACP:NADP+ oxidoreductase (EC 1.1.1.0), encoded by (fig|573059.4.peg.1194) or (fig|573059.4.peg.3073) or (fig|573059.4.peg.2496).
- 12-methyl-3-hydroxy-tetra-decanoyl-ACP -> H2O + 12-methyl-trans-tetra-dec-2-enoyl-ACP in the cytosol_0. 12-methyl-3-hydroxy-tetra-decanoyl-ACP hydro-lyase (EC 4.2.1.0), encoded by unknown gene.
- NADH + H+ + 12-methyl-trans-tetra-dec-2-enoyl-ACP -> NAD + 12-methyl-tetra-decanoyl-ACP in the cytosol_0. 12-methyl-trans-tetra-dec-2-enoyl-ACP:NAD+ oxidoreductase (A-specific) (EC 1.3.1.0), encoded by fig|573059.4.peg.791.
- Malonyl-acyl-carrierprotein- + 12-methyl-tetra-decanoyl-ACP -> CO2 + ACP + 14-methyl-3-oxo-hexa-decanoyl-ACP in the cytosol_0. 12-methyl-tetra-decanoyl-ACP:malonyl-[acyl-carrier-protein] C-acyltransferase (decarboxylating) (EC 2.3.1.0), encoded by ((fig|573059.4.peg.1192) or (fig|573059.4.peg.2498)) and (fig|573059.4.peg.1195).
- NADPH + H+ + 14-methyl-3-oxo-hexa-decanoyl-ACP <-> NADP + 14-methyl-3-hydroxy-hexa-decanoyl-ACP in the cytosol_0. 14-methyl-3-oxo-hexa-decanoyl-ACP:NADP+ oxidoreductase (EC 1.1.1.0), encoded by (fig|573059.4.peg.2496) or (fig|573059.4.peg.3073) or (fig|573059.4.peg.1194).
- 14-methyl-3-hydroxy-hexa-decanoyl-ACP -> H2O + 14-methyl-trans-hexa-dec-2-enoyl-ACP in the cytosol_0. 14-methyl-3-hydroxy-hexa-decanoyl-ACP hydro-lyase (EC 4.2.1.0), encoded by unknown gene.
- NADH + H+ + 14-methyl-trans-hexa-dec-2-enoyl-ACP -> NAD + 14-methyl-hexa-decanoyl-ACP in the cytosol_0. 14-methyl-trans-hexa-dec-2-enoyl-ACP:NAD+ oxidoreductase (A-specific) (EC 1.3.1.0), encoded by fig|573059.4.peg.791.
- Malonyl-acyl-carrierprotein- + 4-methyl-pentanoyl-ACP -> CO2 + ACP + 6-methyl-3-oxo-heptanoyl-ACP in the cytosol_0. 4-methyl-pentanoyl-ACP:malonyl-[acyl-carrier-protein] C-acyltransferase (decarboxylating) (EC 2.3.1.0), encoded by ((fig|573059.4.peg.2498) or (fig|573059.4.peg.1192)) and (fig|573059.4.peg.1195).
- NADPH + H+ + 6-methyl-3-oxo-heptanoyl-ACP <-> NADP + 6-methyl-3-hydroxy-heptanoyl-ACP in the cytosol_0. 6-methyl-3-oxo-heptanoyl-ACP:NADP+ oxidoreductase (EC 1.1.1.0), encoded by (fig|573059.4.peg.1194) or (fig|573059.4.peg.2496) or (fig|573059.4.peg.3073).
- Malonyl-acyl-carrierprotein- + 6-methyl-heptanoyl-ACP -> CO2 + ACP + 8-methyl-3-oxo-nonanoyl-ACP in the cytosol_0. 6-methyl-heptanoyl-ACP:malonyl-[acyl-carrier-protein] C-acyltransferase (decarboxylating) (EC 2.3.1.0), encoded by (fig|573059.4.peg.1195) and ((fig|573059.4.peg.2498) or (fig|573059.4.peg.1192)).
- NADPH + H+ + 8-methyl-3-oxo-nonanoyl-ACP <-> NADP + 8-methyl-3-hydroxy-nonanoyl-ACP in the cytosol_0. 8-methyl-3-oxo-nonanoyl-ACP:NADP+ oxidoreductase (EC 1.1.1.0), encoded by (fig|573059.4.peg.2496) or (fig|573059.4.peg.3073) or (fig|573059.4.peg.1194).
- Malonyl-acyl-carrierprotein- + 12-methyl-tridecanoyl-ACP -> CO2 + ACP + 14-methyl-3-oxo-pentadecanoyl-ACP in the cytosol_0. 12-methyl-tridecanoyl-ACP:malonyl-[acyl-carrier-protein] C-acyltransferase (decarboxylating) (EC 2.3.1.0), encoded by ((fig|573059.4.peg.2498) or (fig|573059.4.peg.1192)) and (fig|573059.4.peg.1195).
- NADPH + H+ + 14-methyl-3-oxo-pentadecanoyl-ACP <-> NADP + 14-methyl-3-hydroxy-pentadecanoyl-ACP in the cytosol_0. 14-methyl-3-oxo-pentadecanoyl-ACP:NADP+ oxidoreductase (EC 1.1.1.0), encoded by (fig|573059.4.peg.3073) or (fig|573059.4.peg.2496) or (fig|573059.4.peg.1194).
- Malonyl-acyl-carrierprotein- + 5-methyl-hexanoyl-ACP -> CO2 + ACP + 7-methyl-3-oxo-octanoyl-ACP in the cytosol_0. 5-methyl-hexanoyl-ACP:malonyl-[acyl-carrier-protein] C-acyltransferase (decarboxylating) (EC 2.3.1.0), encoded by (fig|573059.4.peg.1195) and ((fig|573059.4.peg.1192) or (fig|573059.4.peg.2498)).
- NADPH + H+ + 7-methyl-3-oxo-octanoyl-ACP <-> NADP + 7-methyl-3-hydroxy-octanoyl-ACP in the cytosol_0. 7-methyl-3-oxo-octanoyl-ACP:NADP+ oxidoreductase (EC 1.1.1.0), encoded by (fig|573059.4.peg.1194) or (fig|573059.4.peg.2496) or (fig|573059.4.peg.3073).
- 7-methyl-3-hydroxy-octanoyl-ACP -> H2O + 7-methyl-trans-oct-2-enoyl-ACP in the cytosol_0. 7-methyl-3-hydroxy-octanoyl-ACP hydro-lyase (EC 4.2.1.0), encoded by unknown gene.
- NADH + H+ + 7-methyl-trans-oct-2-enoyl-ACP -> NAD + 7-methyl-octanoyl-ACP in the cytosol_0. 7-methyl-trans-oct-2-enoyl-ACP:NAD+ oxidoreductase (A-specific) (EC 1.3.1.0), encoded by fig|573059.4.peg.791.
- Malonyl-acyl-carrierprotein- + 4-methyl-hexanoyl-ACP -> CO2 + ACP + 6-methyl-3-oxo-octanoyl-ACP in the cytosol_0. 4-methyl-hexanoyl-ACP:malonyl-[acyl-carrier-protein] C-acyltransferase (decarboxylating) (EC 2.3.1.0), encoded by (fig|573059.4.peg.1195) and ((fig|573059.4.peg.1192) or (fig|573059.4.peg.2498)).
- NADPH + H+ + 6-methyl-3-oxo-octanoyl-ACP <-> NADP + 6-methyl-3-hydroxy-octanoyl-ACP in the cytosol_0. 6-methyl-3-oxo-octanoyl-ACP:NADP+ oxidoreductase (EC 1.1.1.0), encoded by (fig|573059.4.peg.3073) or (fig|573059.4.peg.2496) or (fig|573059.4.peg.1194).
- 6-methyl-3-hydroxy-octanoyl-ACP -> H2O + 6-methyl-trans-oct-2-enoyl-ACP in the cytosol_0. 6-methyl-3-hydroxy-octanoyl-ACP hydro-lyase (EC 4.2.1.0), encoded by unknown gene.
- NADH + H+ + 6-methyl-trans-oct-2-enoyl-ACP -> NAD + 6-methyl-octanoyl-ACP in the cytosol_0. 6-methyl-trans-oct-2-enoyl-ACP:NAD+ oxidoreductase (A-specific) (EC 1.3.1.0), encoded by fig|573059.4.peg.791.
- hexadecanoyl-acp + Malonyl-acyl-carrierprotein- -> CO2 + ACP + 3-Oxooctodecanoyl-ACP in the cytosol_0. 3-Oxooctodecanoyl-ACP:malonyl-[acyl-carrier-protein] C-acyltransferase (decarboxylating) (EC 2.3.1.0), encoded by ((fig|573059.4.peg.2498) or (fig|573059.4.peg.1192)) and (fig|573059.4.peg.1195).
- NADPH + H+ + 3-Oxooctodecanoyl-ACP <-> NADP + 3-Hydroxyoctodecanoyl-ACP in the cytosol_0. 3-Hydroxyoctodecanoyl-ACP:NADP+ oxidoreductase (EC 1.1.1.0), encoded by (fig|573059.4.peg.1194) or (fig|573059.4.peg.2496) or (fig|573059.4.peg.3073).
- Malonyl-acyl-carrierprotein- + 8-methyl-nonanoyl-ACP -> CO2 + ACP + 10-methyl-3-oxo-undecanoyl-ACP in the cytosol_0. 8-methyl-nonanoyl-ACP:malonyl-[acyl-carrier-protein] C-acyltransferase (decarboxylating) (EC 2.3.1.0), encoded by ((fig|573059.4.peg.2498) or (fig|573059.4.peg.1192)) and (fig|573059.4.peg.1195).
- NADPH + H+ + 10-methyl-3-oxo-undecanoyl-ACP <-> NADP + 10-methyl-3-hydroxy-undecanoyl-ACP in the cytosol_0. 10-methyl-3-oxo-undecanoyl-ACP:NADP+ oxidoreductase (EC 1.1.1.0), encoded by (fig|573059.4.peg.1194) or (fig|573059.4.peg.3073) or (fig|573059.4.peg.2496).
- Malonyl-acyl-carrierprotein- + 10-methyl-undecanoyl-ACP -> CO2 + ACP + 12-methyl-3-oxo-tridecanoyl-ACP in the cytosol_0. 10-methyl-undecanoyl-ACP:malonyl-[acyl-carrier-protein] C-acyltransferase (decarboxylating) (EC 2.3.1.0), encoded by ((fig|573059.4.peg.2498) or (fig|573059.4.peg.1192)) and (fig|573059.4.peg.1195).
- NADPH + H+ + 12-methyl-3-oxo-tridecanoyl-ACP <-> NADP + 12-methyl-3-hydroxy-tridecanoyl-ACP in the cytosol_0. 12-methyl-3-oxo-tridecanoyl-ACP:NADP+ oxidoreductase (EC 1.1.1.0), encoded by (fig|573059.4.peg.1194) or (fig|573059.4.peg.3073) or (fig|573059.4.peg.2496).
- NADPH + H+ + 5-methyl-3-oxo-hexanoyl-ACP <-> NADP + 5-methyl-3-hydroxy-hexanoyl-ACP in the cytosol_0. 5-methyl-3-oxo-hexanoyl-ACP:NADP+ oxidoreductase (EC 1.1.1.0), encoded by (fig|573059.4.peg.1194) or (fig|573059.4.peg.2496) or (fig|573059.4.peg.3073).
- 5-methyl-3-hydroxy-hexanoyl-ACP -> H2O + 5-methyl-trans-hex-2-enoyl-ACP in the cytosol_0. 5-methyl-3-hydroxy-hexanoyl-ACP hydro-lyase (EC 4.2.1.0), encoded by unknown gene.
- NADH + H+ + 5-methyl-trans-hex-2-enoyl-ACP -> NAD + 5-methyl-hexanoyl-ACP in the cytosol_0. 5-methyl-trans-hex-2-enoyl-ACP:NAD+ oxidoreductase (A-specific) (EC 1.3.1.0), encoded by fig|573059.4.peg.791.
- NADPH + H+ + 4-methyl-3-oxo-pentanoyl-ACP <-> NADP + 4-methyl-3-hydroxy-pentanoyl-ACP in the cytosol_0. 4-methyl-3-oxo-pentanoyl-ACP:NADP+ oxidoreductase (EC 1.1.1.0), encoded by (fig|573059.4.peg.3073) or (fig|573059.4.peg.2496) or (fig|573059.4.peg.1194).
- NADPH + H+ + 4-methyl-3-oxo-hexanoyl-ACP <-> NADP + 4-methyl-3-hydroxy-hexanoyl-ACP in the cytosol_0. 4-methyl-3-oxo-hexanoyl-ACP:NADP+ oxidoreductase (EC 1.1.1.0), encoded by (fig|573059.4.peg.1194) or (fig|573059.4.peg.2496) or (fig|573059.4.peg.3073).
- 4-methyl-3-hydroxy-hexanoyl-ACP -> H2O + 4-methyl-trans-hex-2-enoyl-ACP in the cytosol_0. 4-methyl-3-hydroxy-hexanoyl-ACP hydro-lyase (EC 4.2.1.0), encoded by unknown gene.
- NADH + H+ + 4-methyl-trans-hex-2-enoyl-ACP -> NAD + 4-methyl-hexanoyl-ACP in the cytosol_0. 4-methyl-trans-hex-2-enoyl-ACP:NAD+ oxidoreductase (A-specific) (EC 1.3.1.0), encoded by fig|573059.4.peg.791.
- Citrate <-> Isocitrate in the cytosol_0. citrate hydroxymutase (EC 4.2.1.3), encoded by (fig|573059.4.peg.1060) and unknown genes.
- -> DNA replication in the cytosol_0. DNA replication, encoded by unknown gene and (fig|573059.4.peg.41) and unknown genes and (fig|573059.4.peg.3133) and (fig|573059.4.peg.33) and ((fig|573059.4.peg.2142) or (fig|573059.4.peg.1614)) and (fig|573059.4.peg.43) and unknown gene and (fig|573059.4.peg.3140) and ((fig|573059.4.peg.40) or (fig|573059.4.peg.2200)) and unknown gene and (fig|573059.4.peg.1269) and unknown genes and (fig|573059.4.peg.1341) and unknown gene and (fig|573059.4.peg.42) and ((fig|573059.4.peg.2169) or (fig|573059.4.peg.1990)) and unknown genes.
- H2O + gly-asp-L <-> Glycine + L-Aspartate in the cytosol_0. aminopeptidase (EC 3.4.13.18), encoded by (fig|573059.4.peg.1310) or (fig|573059.4.peg.410) or (fig|573059.4.peg.291) or (fig|573059.4.peg.2190) or (fig|573059.4.peg.2190).
- H2O + Gly-Phe <-> Glycine + L-Phenylalanine in the cytosol_0. Gly-Phe aminopeptidase (EC 3.4.11.2), encoded by (fig|573059.4.peg.1310) or (fig|573059.4.peg.410) or (fig|573059.4.peg.291) or (fig|573059.4.peg.2190) or (fig|573059.4.peg.2190).
- H2O + L-alanylglycine <-> Glycine + L-Alanine in the cytosol_0. aminopeptidase (EC 3.4.13.18), encoded by (fig|573059.4.peg.1310) or (fig|573059.4.peg.410) or (fig|573059.4.peg.291) or (fig|573059.4.peg.2190) or (fig|573059.4.peg.2190).
- H2O + Gly-Tyr <-> Glycine + L-Tyrosine in the cytosol_0. Gly-Try aminopeptidase (EC 3.4.11.2), encoded by (fig|573059.4.peg.1310) or (fig|573059.4.peg.410) or (fig|573059.4.peg.291) or (fig|573059.4.peg.2190) or (fig|573059.4.peg.2190).
- H2O + Gly-Gln <-> Glycine + L-Glutamine in the cytosol_0. aminopeptidase (EC 3.4.13.18), encoded by (fig|573059.4.peg.1310) or (fig|573059.4.peg.410) or (fig|573059.4.peg.291) or (fig|573059.4.peg.2190) or (fig|573059.4.peg.2190).
- H2O + Gly-Cys <-> Glycine + L-Cysteine in the cytosol_0. Gly-Cys aminopeptidase (EC 3.4.11.2), encoded by (fig|573059.4.peg.1310) or (fig|573059.4.peg.410) or (fig|573059.4.peg.291) or (fig|573059.4.peg.2190) or (fig|573059.4.peg.2190).
- H2O + gly-glu-L <-> L-Glutamate + Glycine in the cytosol_0. methionyl aminopeptidase, encoded by (fig|573059.4.peg.1310) or (fig|573059.4.peg.410) or (fig|573059.4.peg.291) or (fig|573059.4.peg.2190) or (fig|573059.4.peg.2190).
- ATP + L-Glutamate + 10-Formyltetrahydrofolate -> ADP + Phosphate + H+ + 10-Formyl-THF-L-glutamate in the cytosol_0. 10-Formyltetrahydrofolate:L-glutamate ligase (ADP-forming) (EC 6.3.2.12, 6.3.2.17), encoded by (fig|573059.4.peg.2811) and (fig|573059.4.peg.2811).
- H2O + ala-L-glu-L <-> L-Glutamate + L-Alanine in the cytosol_0. methionyl aminopeptidase, encoded by (fig|573059.4.peg.1310) or (fig|573059.4.peg.410) or (fig|573059.4.peg.291) or (fig|573059.4.peg.2190) or (fig|573059.4.peg.2190).
- 2-Oxoglutarate + 4-Hydroxy-L-glutamate <-> L-Glutamate + 4-Hydroxy-2-oxoglutarate in the cytosol_0. 4-Hydroxy-L-glutamate:2-oxoglutarate aminotransferase (EC 2.6.1.23), encoded by (fig|573059.4.peg.386) or (fig|573059.4.peg.66) or (fig|573059.4.peg.835) or (fig|573059.4.peg.3161).
- ATP + L-Glutamate + H+ <-> ADP + L-Glutamyl 1-phosphate in the cytosol_0. ATP:L-glutamate 1-phosphotransferase (EC 2.7.2.13), encoded by fig|573059.4.peg.2463.
- H2O + ala-L-Thr-L <-> L-Alanine + L-Threonine in the cytosol_0. methionyl aminopeptidase, encoded by (fig|573059.4.peg.1310) or (fig|573059.4.peg.410) or (fig|573059.4.peg.291) or (fig|573059.4.peg.2190) or (fig|573059.4.peg.2190).
- H2O + Ala-Gln <-> L-Alanine + L-Glutamine in the cytosol_0. aminopeptidase (EC 3.4.13.18), encoded by (fig|573059.4.peg.1310) or (fig|573059.4.peg.410) or (fig|573059.4.peg.291) or (fig|573059.4.peg.2190) or (fig|573059.4.peg.2190).
- H2O + ala-L-asp-L <-> L-Alanine + L-Aspartate in the cytosol_0. aminopeptidase (EC 3.4.13.18), encoded by (fig|573059.4.peg.1310) or (fig|573059.4.peg.410) or (fig|573059.4.peg.291) or (fig|573059.4.peg.2190) or (fig|573059.4.peg.2190).
- H2O + Ala-His <-> L-Alanine + L-Histidine in the cytosol_0. aminopeptidase (EC 3.4.13.18), encoded by (fig|573059.4.peg.1310) or (fig|573059.4.peg.410) or (fig|573059.4.peg.291) or (fig|573059.4.peg.2190) or (fig|573059.4.peg.2190).
- H2O + H+ + met-L-ala-L <-> L-Alanine + L-Methionine in the cytosol_0. methionyl aminopeptidase, encoded by (fig|573059.4.peg.1310) or (fig|573059.4.peg.410) or (fig|573059.4.peg.291) or (fig|573059.4.peg.2190) or (fig|573059.4.peg.2190).
- H2O + Gly-Met <-> Glycine + L-Methionine in the cytosol_0. aminopeptidase (EC 3.4.13.18), encoded by (fig|573059.4.peg.1310) or (fig|573059.4.peg.410) or (fig|573059.4.peg.291) or (fig|573059.4.peg.2190) or (fig|573059.4.peg.2190).
- H2O + Gly-Leu <-> Glycine + L-Leucine in the cytosol_0. Gly-Leu aminopeptidase (EC 3.4.11.2), encoded by (fig|573059.4.peg.1310) or (fig|573059.4.peg.410) or (fig|573059.4.peg.291) or (fig|573059.4.peg.2190) or (fig|573059.4.peg.2190).
- H2O + NAD + Glycine <-> NADH + NH3 + Glyoxalate + H+ in the cytosol_0. glycine:NAD+ oxidoreductase (deaminating) (EC 1.4.1.1, 1.4.1.10), encoded by fig|573059.4.peg.3227.
- Glycolate + Ubiquinone-8 <-> Glyoxalate + Ubiquinol-8 in the cytosol_0. Glycolate oxidase, encoded by unknown gene and (fig|573059.4.peg.819) and unknown gene.
- H2O + Glycodeoxycholate <-> Glycine + Deoxycholate in the cytosol_0. Glycodeoxycholate amidohydrolase (EC 3.5.1.24), encoded by fig|573059.4.peg.2310.
- H2O + gly-asn-L <-> Glycine + L-Asparagine in the cytosol_0. methionyl aminopeptidase, encoded by (fig|573059.4.peg.1310) or (fig|573059.4.peg.410) or (fig|573059.4.peg.291) or (fig|573059.4.peg.2190) or (fig|573059.4.peg.2190).
- H2O + Taurodeoxycholate <-> Taurine + Deoxycholate in the cytosol_0. Taurodeoxycholate amidohydrolase (EC 3.5.1.24), encoded by fig|573059.4.peg.2310.
- H2O + 2 NAD + L-Histidinol <-> 2 NADH + 3 H+ + L-Histidine in the cytosol_0. L-Histidinol:NAD+ oxidoreductase (EC 1.1.1.23), encoded by fig|573059.4.peg.793.
- ATP + L-Tyrosine + L-Cysteine + 1-deoxy-D-xylulose5-phosphate -> H2O + CO2 + PPi + AMP + L-Alanine + 2 H+ + 4-Methyl-5--2-phosphoethyl-thiazole + 4-Hydroxy-benzylalcohol in the cytosol_0. thiazole phosphate synthesis, encoded by unknown genes and (fig|573059.4.peg.2049) and unknown genes.
- H2O + ATP + GTP + Sulfate <-> Phosphate + PPi + GDP + H+ + APS in the cytosol_0. Sulfate adenyltransferase, encoded by (fig|573059.4.peg.1833) and unknown gene.
- FADH2 + Ubiquinone-8 -> FAD + H+ + Ubiquinol-8 in the cytosol_0. succinate dehyrdogenase, encoded by ((fig|573059.4.peg.2612) or (fig|573059.4.peg.3203)) and (fig|573059.4.peg.3202).
- CMP-N-acetylneuraminate + GT1a <-> CMP + H+ + GQ1 in the cytosol_0. rxn03463 (EC 2.4.99.8), encoded by fig|573059.4.peg.1337.
- ATP + Nucleoside phosphate <-> ADP + NDP in the cytosol_0. ATP:nucleoside-phosphate phosphotransferase (EC 2.7.4.4), encoded by fig|573059.4.peg.896.
- ATP + 1,2-Diacyl-sn-glycerol ditetradec-7-enoyl <-> ADP + 1,2-ditetradec-7-enoyl-sn-glycerol 3-phosphate in the cytosol_0. diacylglycerol kinase (n-C14:1) (EC 2.7.1.107), encoded by fig|573059.4.peg.20.
- CTP + 1,2-ditetradec-7-enoyl-sn-glycerol 3-phosphate <-> PPi + H+ + CDP-1,2-ditetradec-7-enoylglycerol in the cytosol_0. CDP-diacylglycerol synthetase (n-C14:1) (EC 2.7.7.41), encoded by fig|573059.4.peg.863.
- Glycerol-3-phosphate + CDP-1,2-ditetradec-7-enoylglycerol <-> CMP + Phosphatidylglycerophosphate ditetradec-7-enoyl in the cytosol_0. Phosphatidylglycerol synthase (n-C14:1) (EC 2.7.8.5), encoded by fig|573059.4.peg.1559.
- H2O + Phosphatidylglycerophosphate ditetradec-7-enoyl -> Phosphate + H+ + Phosphatidylglycerol ditetradec-7-enoyl in the cytosol_0. phosphatidylglycerol phosphate phosphatase (n-C14:1) (EC 3.1.3.27), encoded by fig|573059.4.peg.535.
- L-Serine + CDP-1,2-ditetradec-7-enoylglycerol -> CMP + 2 H+ + phosphatidylserine ditetradec-7-enoyl in the cytosol_0. Phosphatidylserine syntase (n-C14:1) (EC 2.7.8.8), encoded by fig|573059.4.peg.2915.
- 2 H+ + phosphatidylserine ditetradec-7-enoyl <-> CO2 + phosphatidylethanolamine ditetradec-7-enoyl in the cytosol_0. Phosphatidylserine decarboxylase (n-C14:1) (EC 4.1.1.65), encoded by fig|573059.4.peg.2914.
- ATP + Formate + Dihydrofolate <-> ADP + Phosphate + 10-Formyldihydrofolate in the cytosol_0. Formate:dihydrofolate ligase (ADP-forming) (EC 6.3.4.17), encoded by fig|573059.4.peg.2598.
- H2O + NAD + alpha-Amino acid <-> NADH + NH3 + 2-Oxo acid in the cytosol_0. alpha amino acid NAD oxidoreductase deaminating (EC 1.4.1.1, 1.4.1.10, 1.4.1.12), encoded by fig|573059.4.peg.3227.
- H2O + NADP + alpha-Amino acid <-> NADPH + NH3 + 2-Oxo acid in the cytosol_0. alpha amino acid NADP oxidoreductase deaminating (EC 1.4.1.1, 1.4.1.10, 1.4.1.12), encoded by fig|573059.4.peg.3227.
- H2O + Glycerophosphoglycerol -> H+ + Glycerol-3-phosphate + Glycerol in the cytosol_0. Glycerophosphodiester phosphodiesterase (Glycerophosphoglycerol) (EC 3.1.4.46), encoded by fig|573059.4.peg.220.
- Glycerol-3-phosphate + CDP-1,2-diisopentadecanoylglycerol <-> CMP + Diisopentadecanoylphosphatidylglycerophosphate in the cytosol_0. isopentadecanoyl-CDPdiacylglycerol:sn-glycerol-3-phosphate 3-phosphatidyltransferase (EC 2.7.8.5), encoded by fig|573059.4.peg.1559.
- H2O + Diisopentadecanoylphosphatidylglycerophosphate -> Phosphate + H+ + Diisopentadecanoylphosphatidylglycerol in the cytosol_0. isopentadecanoyl-Phosphatidylglycerophosphate phosphohydrolase (EC 3.1.3.27), encoded by fig|573059.4.peg.535.
- Glycerol-3-phosphate + CDP-1,2-dianteisopentadecanoylglycerol <-> CMP + Dianteisopentadecanoylphosphatidylglycerophosphate in the cytosol_0. anteisopentadecanoyl-CDPdiacylglycerol:sn-glycerol-3-phosphate 3-phosphatidyltransferase (EC 2.7.8.5), encoded by fig|573059.4.peg.1559.
- H2O + Dianteisopentadecanoylphosphatidylglycerophosphate -> Phosphate + H+ + Dianteisopentadecanoylphosphatidylglycerol in the cytosol_0. anteisopentadecanoyl-Phosphatidylglycerophosphate phosphohydrolase (EC 3.1.3.27), encoded by fig|573059.4.peg.535.
- Glycerol-3-phosphate + CDP-1,2-dihexadecanoylglycerol <-> CMP + Phosphatidylglycerophosphate dihexadecanoyl in the cytosol_0. Phosphatidylglycerol synthase (n-C16:0) (EC 2.7.8.5), encoded by fig|573059.4.peg.1559.
- H2O + Phosphatidylglycerophosphate dihexadecanoyl -> Phosphate + H+ + Phosphatidylglycerol dihexadecanoyl in the cytosol_0. phosphatidylglycerol phosphate phosphatase (n-C16:0) (EC 3.1.3.27), encoded by fig|573059.4.peg.535.
- Glycerol-3-phosphate + CDP-1,2-dioctadec-11-enoylglycerol <-> CMP + Phosphatidylglycerophosphate dioctadec-11-enoyl in the cytosol_0. Phosphatidylglycerol synthase (n-C18:1) (EC 2.7.8.5), encoded by fig|573059.4.peg.1559.
- H2O + Phosphatidylglycerophosphate dioctadec-11-enoyl -> Phosphate + H+ + Phosphatidylglycerol dioctadec-11-enoyl in the cytosol_0. phosphatidylglycerol phosphate phosphatase (n-C18:1) (EC 3.1.3.27), encoded by fig|573059.4.peg.535.
- Glycerol-3-phosphate + Q <-> Glycerone-phosphate + QH2 in the cytosol_0. sn-glycerol 3-phosphate:ubiquinone oxidoreductase (EC 1.1.5.3), encoded by (fig|573059.4.peg.2611) or (fig|573059.4.peg.3066).